AGORA 1.03 Acinetobacter calcoaceticus PHEA-2: beta-Alanine metabolism
Organism: Acinetobacter calcoaceticus PHEA-2
6 reactions and 12 genes.

- 3-hydroxypropanoyl-CoA(4-) + Water -> 3-hydroxypropionate + Coenzyme A + proton in the cytosol. 3-Hydroxyisobutyryl-Coenzyme A Hydrolase (EC 3.1.2.4), encoded by g.3519.peg.2508 or g.3519.peg.3384.
- 4-Aminobutanal + Water + Nicotinamide adenine dinucleotide -> 4-Aminobutanoate + 2 proton + Nicotinamide adenine dinucleotide - reduced in the cytosol. Aminobutyraldehyde Dehydrogenase (EC 1.2.1.-, 1.2.1.19, 1.2.1.3), encoded by (g.3519.peg.1479 or g.3519.peg.3340 or g.3519.peg.715 or g.3519.peg.2048 or g.3519.peg.990 or g.3519.peg.1698) or g.3519.peg.2037 or g.3519.peg.2554.
- 4-Aminobutanal + Water + Nicotinamide adenine dinucleotide phosphate <-> 4-Aminobutanoate + 2 proton + Nicotinamide adenine dinucleotide phosphate - reduced in the cytosol. 4-Aminobutyraldehyde:nad[c]+ oxidoreductase, encoded by g.3519.peg.1479 or g.3519.peg.715 or g.3519.peg.3340 or g.3519.peg.990 or g.3519.peg.2048 or g.3519.peg.1698.
- L-aspartate(1-) + proton -> beta-alanine + carbon dioxide in the cytosol. Aspartate 1-Decarboxylase (EC 4.1.1.11, 4.1.1.15), encoded by 871585.3.peg.96.
- beta-alanine + pyruvate <-> L-alanine + 3-oxopropanoate in the cytosol. B-alanine-pyruvate aminotransferase (EC 2.6.1.18), encoded by g.3519.peg.122.
- beta-Aminopropion aldehyde + Water + Nicotinamide adenine dinucleotide -> beta-alanine + 2 proton + Nicotinamide adenine dinucleotide - reduced in the cytosol. Beta-Aminopropion Aldehyde:NAD+ Oxidoreductase, encoded by g.3519.peg.1698 or g.3519.peg.2048 or g.3519.peg.990 or g.3519.peg.715 or g.3519.peg.3340 or g.3519.peg.1479.